Glycerophospholipid metabolism in Mycoplasma mycoides subsp. mycoides SC (strain PG1)
Subsystem of Path2Models BMID000000140982, a genome-scale metabolic model of Mycoplasma mycoides subsp. mycoides SC (strain PG1). It holds 15 reactions and 10 genes.
The model assigns no subsystems; reactions are grouped by the KEGG pathway of their KEGG reaction, so a group may be only a fragment of its pathway. Arrows are two-way because the pipeline did not curate directions.

1. 1-Acyl-sn-glycero-3-phosphoethanolamine aldehydohydrolase, EC 3.1.1.5
   H2O + 1-acyl-sn-glycero-3-phosphoethanolamine <-> H(+) + sn-glycero-3-phosphoethanolamine zwitterion + fatty acid anion  (intracellular)
   Genes: MSC_0837
   KEGG R03416

2. L-2-Lysophosphatidylethanolamine aldehydohydrolase, EC 3.1.1.5
   H2O + 2-acyl-sn-glycero-3-phosphoethanolamine <-> sn-glycero-3-phosphoethanolamine zwitterion + fatty acid anion  (intracellular)
   Genes: MSC_0837
   KEGG R03417

3. R02744, EC 3.1.1.5
   H2O + 2-acylglycerophosphocholine <-> H(+) + L-alpha-glycerophosphocholine + fatty acid anion  (intracellular)
   Genes: MSC_0837
   KEGG R02744, R02747

4. 1-Acyl-sn-glycero-3-phosphocholine acylhydrolase, EC 3.1.1.4, 3.1.1.5
   H2O + 1-acylglycerophosphocholine <-> L-alpha-glycerophosphocholine + fatty acid anion  (intracellular)
   Genes: MSC_0837
   KEGG R02746, R07291

5. sn-Glycero-3-phosphocholine glycerophosphohydrolase, EC 3.1.4.2, 3.1.4.46
   H2O + L-alpha-glycerophosphocholine <-> H(+) + sn-glycerol 3-phosphate(2-) + choline  (intracellular)
   Genes: MSC_0145
   KEGG R01030

6. acyl-CoA:sn-glycerol-3-phosphate 1-O-acyltransferase, EC 2.3.1.15
   CoA + 1-acyl-sn-glycerol 3-phosphate <-> acyl-CoA + sn-glycerol 3-phosphate(2-)  (intracellular)
   Genes: MSC_0112 or MSC_0480
   KEGG R00851

7. acyl-CoA:1-acyl-sn-glycerol-3-phosphate 2-O-acyltransferase, EC 2.3.1.51
   a 1,2-diacylglycerol-3-phosphate + CoA <-> 1-acyl-sn-glycerol 3-phosphate + acyl-CoA  (intracellular)
   Genes: MSC_0577
   KEGG R02241

8. sn-Glycero-3-phosphoethanolamine glycerophosphohydrolase, EC 3.1.4.2, 3.1.4.46
   H2O + sn-glycero-3-phosphoethanolamine zwitterion <-> H(+) + ethanolamine + sn-glycerol 3-phosphate(2-)  (intracellular)
   Genes: MSC_0145
   KEGG R01470

9. sn-Glycerol-3-phosphate:NAD+ 2-oxidoreductase, EC 1.1.1.261, 1.1.1.8, 1.1.1.94
   H(+) + NADH(2-) + glycerone phosphate <-> sn-glycerol 3-phosphate(2-) + NAD(+)  (intracellular)
   Genes: MSC_0409
   KEGG R00842

10. sn-Glycerol-3-phosphate:NADP+ 2-oxidoreductase, EC 1.1.1.261, 1.1.1.94
   H(+) + NADPH + glycerone phosphate <-> NADP(+) + sn-glycerol 3-phosphate(2-)  (intracellular)
   Genes: MSC_0409
   KEGG R00844

11. sn-Glycerol-3-phosphate:(acceptor) 2-oxidoreductase, EC 1.1.5.3, 1.1.99.5
   H(+) + sn-glycerol 3-phosphate(2-) + FAD <-> H(+) + FADH2 + glycerone phosphate  (intracellular)
   Genes: MSC_0259
   KEGG R00848

12. CDP-diacylglycerol:sn-glycerol-3-phosphate 3-phosphatidyltransferase, EC 2.7.8.5
   H(+) + CMP + 3-(3-sn-phosphatidyl)-sn-glycerol 1-phosphate <-> a CDP-diacylglycerol + sn-glycerol 3-phosphate(2-)  (intracellular)
   Genes: MSC_0911
   KEGG R01801

13. CTP:phosphatidate cytidyltransferase, EC 2.7.7.41
   H(+) + diphosphate(3-) + a CDP-diacylglycerol <-> H(+) + a 1,2-diacylglycerol-3-phosphate + CTP(3-)  (intracellular)
   Genes: MSC_0356
   KEGG R01799

14. CDP-diacylglycerol:phosphatidylglycerol 3-phosphatidyltransferase, EC 2.7.8.-, 2.7.8.5
   H(+) + CMP + a cardiolipin <-> a CDP-diacylglycerol + sn-glycerol 3-phosphate(2-)  (intracellular)
   Genes: MSC_0156
   KEGG R02030

15. R07390, EC 2.7.8.-
   alditol + a cardiolipin <-> 2 sn-glycerol 3-phosphate(2-)  (intracellular)
   Genes: MSC_0156
   KEGG R07390